# Aminoacyl-tRNA biosynthesis - Colwellia sp. Arc7-D
KEGG pathway cola00970
Organism: Colwellia sp. Arc7-D (Prokaryotes > Bacteria > other Gammaproteobacteria > Colwellia)
Derived from the reference map by orthology, which does not show that the pathway is active here.
Only part of this genome's gene assignments is listed here.
Class: Genetic Information Processing > Translation

[Reactions]
  L-Glutamine => Glutaminyl-tRNA. ATP + L-Glutamine + tRNA(Gln) <=> AMP + Diphosphate + Glutaminyl-tRNA (R03652, EC 6.1.1.18). Catalysed by glutaminyl-tRNA synthetase: DBO93_11065.
  Glycine => Glycyl-tRNA(Gly). ATP + Glycine + tRNA(Gly) <=> AMP + Diphosphate + Glycyl-tRNA(Gly) (R03654, EC 6.1.1.14). Catalysed by glycyl-tRNA synthetase alpha chain: glyQ (DBO93_00025).
  L-Leucine => L-Leucyl-tRNA. ATP + L-Leucine + tRNA(Leu) <=> AMP + Diphosphate + L-Leucyl-tRNA (R03657, EC 6.1.1.4). Catalysed by leucyl-tRNA synthetase: leuS (DBO93_04015).
  L-Lysine => L-Lysyl-tRNA. ATP + L-Lysine + tRNA(Lys) <=> AMP + Diphosphate + L-Lysyl-tRNA (R03658, EC 6.1.1.6). Catalysed by lysyl-tRNA synthetase, class II: lysS (DBO93_14255).
  L-Methionine => L-Methionyl-tRNA. ATP + L-Methionine + tRNA(Met) <=> AMP + Diphosphate + L-Methionyl-tRNA (R03659, EC 6.1.1.10). Catalysed by methionyl-tRNA synthetase: metG (DBO93_05920).
  L-Proline => L-Prolyl-tRNA(Pro). ATP + L-Proline + tRNA(Pro) <=> AMP + Diphosphate + L-Prolyl-tRNA(Pro) (R03661, EC 6.1.1.15). Catalysed by prolyl-tRNA synthetase: DBO93_07430.
  L-Tryptophan => L-Tryptophanyl-tRNA(Trp). ATP + L-Tryptophan + tRNA(Trp) <=> AMP + Diphosphate + L-Tryptophanyl-tRNA(Trp) (R03664, EC 6.1.1.2). Catalysed by tryptophanyl-tRNA synthetase: trpS (DBO93_01525).
  L-Aspartate => L-Aspartyl-tRNA(Asp). tRNA(Asp) + L-Aspartate + ATP <=> L-Aspartyl-tRNA(Asp) + Diphosphate + AMP (R05577, EC 6.1.1.12). Catalysed by aspartyl-tRNA synthetase: DBO93_13485.

[Other genes on the map]
  DBO93_02365: tRNA-Ile [K14227]
  DBO93_01020: tRNA-Trp [K14235]
